Model Exported from COBRA Toolbox (emilpaulitz/PCM): MetaCyc:assimilatory sulfate reduction II
Organism: Arabidopsis thaliana
3 reactions and 11 genes.

reaction | equation | compartment | EC | gene rule | PMID
APSR_h: APS reductase | 2 Glutathione + Adenosine 5-phosphosulfate → Adenosine 5-monophosphate + 2 H+, proton + Sulfite + Glutathione disulfide | chloroplast | 1.8.4.9 | LOC113287967 or LOC113305261 or LOC113315016 or LOC113348553 | -
ATPSL_h: ATP sulfurylase | Adenosine 5-triphosphate + Sulfate + H+, proton → Diphosphate, Pyrophosphate + Adenosine 5-phosphosulfate | chloroplast | 2.7.7.4 | LOC113288840 or LOC113290015 or LOC113347179 or lcl_NC_039358.1_prot_XP_026395269.1_2400 or lcl_NC_039359.1_prot_XP_026446565.1_911 or lcl_NC_039363.1_prot_XP_026393748.1_3847 | -
SO3R_h: SO3 reductase | 7 H+, proton + Sulfite + 6 Reduced ferredoxin → 3 H2O, water + 6 Oxidized ferredoxin + Hydrosulfide | chloroplast | 1.8.7.1 | LOC113310312 | -